Transport, Outer Membrane in Escherichia coli (genome 562.61628)
Subsystem of BiGGr 562_61628, a genome-scale metabolic model of Escherichia coli (genome 562.61628). It holds 39 reactions and 21 genes.
The model file names no subsystems; reactions are grouped by the subsystem or pathway that their identifiers have in BiGG, VMH, KEGG or MetaCyc, so a group may be only a fragment of its pathway.

1. Guanine transport via diffusion (extracellular to periplasm)
   guanine [extracellular space] <-> guanine [periplasm]
   Genes: BDJGFDGB_02559

2. inosine transport via diffusion (extracellular to periplasm)
   inosine [extracellular space] <-> inosine [periplasm]
   Genes: BDJGFDGB_02559

3. maltoseMaltotriose transport via diffusion (extracellular to periplasm) irreversible
   maltose [extracellular space] -> maltose [periplasm]
   Genes: BDJGFDGB_01658

4. deoxyuridine transport via diffusion (extracellular to periplasm)
   2'-deoxyuridine [extracellular space] <-> 2'-deoxyuridine [periplasm]
   Genes: BDJGFDGB_02559

5. aerobactin secretion (to extracellular)
   aerobactinate(3-) [periplasm] + hydron [periplasm] -> aerobactinate(3-) [extracellular space] + hydron [cytosol]

6. uridine transport via diffusion (extracellular to periplasm)
   uridine [extracellular space] <-> uridine [periplasm]
   Genes: BDJGFDGB_02559

7. protoheme transport irreversible out via diffusion (periplasm to extracellular)
   ferroheme b(2-) [periplasm] -> ferroheme b(2-) [extracellular space]

8. Fatty acid (dodecanoate) transport via facilitated irreversible diffusion (extracellular to periplasm)
   dodecanoate [extracellular space] -> dodecanoate [periplasm]
   Genes: BDJGFDGB_04889

9. Tetradecanoate transport via facilitated irreversible diffusion (extracellular to periplasm)
   tetradecanoate [extracellular space] -> tetradecanoate [periplasm]
   Genes: BDJGFDGB_04889

10. Hexadecanoate transport via facilitated irreversible diffusion (extracellular to periplasm)
   hexadecanoate [extracellular space] -> hexadecanoate [periplasm]
   Genes: BDJGFDGB_04889

11. Octadecanoate transport via facilitated irreversible diffusion (extracellular to periplasm)
   octadecanoate [extracellular space] -> octadecanoate [periplasm]
   Genes: BDJGFDGB_04889

12. Octadecenoate (n-C18:1) transport via facilitated irreversible diffusion (extracellular to periplasm)
   oleate [extracellular space] -> oleate [periplasm]
   Genes: BDJGFDGB_04889

13. adenosine transport via diffusion (extracellular to periplasm)
   adenosine [extracellular space] <-> adenosine [periplasm]
   Genes: BDJGFDGB_02559

14. deoxyadenosine transport via diffusion (extracellular to periplasm)
   2'-deoxyadenosine [extracellular space] <-> 2'-deoxyadenosine [periplasm]
   Genes: BDJGFDGB_02559

15. deoxycytidine transport via diffusion (extracellular to periplasm)
   2'-deoxycytidine [extracellular space] <-> 2'-deoxycytidine [periplasm]
   Genes: BDJGFDGB_02559

16. N-acetylneuraminate transport via diffusion (extracellular to periplasm)
   N-acetyl-beta-neuraminate [extracellular space] <-> N-acetyl-beta-neuraminate [periplasm]
   Genes: BDJGFDGB_01952 or BDJGFDGB_03133 or BDJGFDGB_04749

17. copper transport out via proton antiport
   copper(1+) [cytosol] + hydron [extracellular space] -> copper(1+) [extracellular space] + hydron [cytosol]
   Genes: BDJGFDGB_02718 and BDJGFDGB_02720 and BDJGFDGB_02719 and BDJGFDGB_02721

18. Tetradecenoate transport via facilitated irreversible diffusion (extracellular to periplasm)
   myristoleate [extracellular space] -> myristoleate [periplasm]
   Genes: BDJGFDGB_04889

19. Hexadecenoate transport via facilitated irreversible diffusion (extracellular to periplasm)
   palmitoleate [extracellular space] -> palmitoleate [periplasm]
   Genes: BDJGFDGB_04889

20. myo-inositol phosphate transport via diffusion (extracellular to periplasm)
   myo-inositol hexakisphosphate(12-) [extracellular space] -> myo-inositol hexakisphosphate(12-) [periplasm]

21. Chloramphenicol transport via TolC system
   chloramphenicol [periplasm] + hydron [periplasm] -> chloramphenicol [extracellular space] + hydron [cytosol]
   Genes: (BDJGFDGB_02616 and BDJGFDGB_00503 and BDJGFDGB_05006) or (BDJGFDGB_02616 and BDJGFDGB_00503 and BDJGFDGB_02615)

22. Minocycline transport via TolC system
   hydron [periplasm] + minocycline zwitterion [periplasm] -> hydron [cytosol] + minocycline zwitterion [extracellular space]
   Genes: (BDJGFDGB_02616 and BDJGFDGB_00503 and BDJGFDGB_05006) or (BDJGFDGB_02616 and BDJGFDGB_00503 and BDJGFDGB_02615)

23. Doxorubicin transport via TolC system
   doxorubicin [periplasm] + hydron [periplasm] -> doxorubicin [extracellular space] + hydron [cytosol]
   Genes: (BDJGFDGB_02616 and BDJGFDGB_00503 and BDJGFDGB_02615) or (BDJGFDGB_02616 and BDJGFDGB_00503 and BDJGFDGB_05006)

24. Tetracycline transport via TolC system
   hydron [periplasm] + tetracycline zwitterion [periplasm] -> hydron [cytosol] + tetracycline zwitterion [extracellular space]
   Genes: (BDJGFDGB_02616 and BDJGFDGB_00503 and BDJGFDGB_05006) or (BDJGFDGB_02616 and BDJGFDGB_00503 and BDJGFDGB_02615)

25. Methane Transport(extracellular via diffusion)
   methane [extracellular space] <-> methane [periplasm]

26. 2,3-dihydroxypropane 1-sulfonate transport via diffusion
   3-sulfopropanediol(1-) [extracellular space] <-> 3-sulfopropanediol(1-) [periplasm]
   Genes: BDJGFDGB_01465

27. 2-Deoxy-D-glucose transport via diffusion (extracellular)
   2-deoxy-D-glucopyranose [extracellular space] <-> 2-deoxy-D-glucopyranose [periplasm]
   Genes: BDJGFDGB_03626 or BDJGFDGB_02419 or BDJGFDGB_04749 or BDJGFDGB_03133

28. sulphoquinovose transport via diffusion
   6-sulfo-alpha-D-quinovose(1-) [extracellular space] <-> 6-sulfo-alpha-D-quinovose(1-) [periplasm]
   Genes: BDJGFDGB_01465

29. Cob(1)alamin transport via ton system (extermal)
   cob(I)alamin(1-) [extracellular space] + hydron [periplasm] -> cob(I)alamin(1-) [periplasm] + hydron [cytosol]
   Genes: BDJGFDGB_03445 and BDJGFDGB_00475 and BDJGFDGB_00476 and BDJGFDGB_01581

30. Cobinamide transport via ton system (extermal)
   cobinamide [extracellular space] + hydron [periplasm] -> cobinamide [periplasm] + hydron [cytosol]
   Genes: BDJGFDGB_03445 and BDJGFDGB_00475 and BDJGFDGB_00476 and BDJGFDGB_01581

31. Ai2 transport, outer membrane
   (2R,4S)-2-methyltetrahydrofuran-2,3,3,4-tetrol [extracellular space] <-> (2R,4S)-2-methyltetrahydrofuran-2,3,3,4-tetrol [periplasm]
   Genes: BDJGFDGB_04749 or BDJGFDGB_03133 or BDJGFDGB_02419 or BDJGFDGB_03626

32. cesium transport via diffusion
   caesium(1+) [extracellular space] <-> caesium(1+) [periplasm]
   Genes: BDJGFDGB_03133 or BDJGFDGB_04749 or BDJGFDGB_02419 or BDJGFDGB_03626

33. Adenosylcobalimin transport via ton system (extermal)
   cobamamide [extracellular space] + hydron [periplasm] -> cobamamide [periplasm] + hydron [cytosol]
   Genes: BDJGFDGB_03445 and BDJGFDGB_00475 and BDJGFDGB_00476 and BDJGFDGB_01581

34. methylphosphonic acid transport via diffusion (extracellular to periplasm)
   methylphosphonate(1-) [extracellular space] <-> methylphosphonate(1-) [periplasm]
   Genes: BDJGFDGB_03133 or BDJGFDGB_02419 or BDJGFDGB_04749 or BDJGFDGB_03626

35. p-aminobenzoyl glutamate transport via diffusion (extracellular to periplasm)
   N-(4-aminobenzoyl)-L-glutamate [extracellular space] <-> N-(4-aminobenzoyl)-L-glutamate [periplasm]
   Genes: BDJGFDGB_02419 or BDJGFDGB_03626 or BDJGFDGB_04749 or BDJGFDGB_03133

36. Novobiocin transport via TolC system
   hydron [periplasm] + novobiocin [periplasm] -> hydron [cytosol] + novobiocin [extracellular space]
   Genes: (BDJGFDGB_02616 and BDJGFDGB_00503 and BDJGFDGB_05006) or (BDJGFDGB_02616 and BDJGFDGB_00503 and BDJGFDGB_02615)

37. Novobiocin transport via diffusion (extracellular to periplasm)
   novobiocin [extracellular space] <-> novobiocin [periplasm]
   Genes: none (spontaneous)

38. Rifampin transport via TolC system
   hydron [periplasm] + rifampicin [periplasm] -> hydron [cytosol] + rifampicin [extracellular space]
   Genes: (BDJGFDGB_02616 and BDJGFDGB_00503 and BDJGFDGB_02615) or (BDJGFDGB_02616 and BDJGFDGB_00503 and BDJGFDGB_05006)

39. Rifampin transport via diffusion (extracellular to periplasm)
   rifampicin [extracellular space] <-> rifampicin [periplasm]
   Genes: none (spontaneous)

Genes: BDJGFDGB_02559, BDJGFDGB_01658, BDJGFDGB_04889, BDJGFDGB_01952, BDJGFDGB_03133, BDJGFDGB_04749, BDJGFDGB_02718, BDJGFDGB_02720, BDJGFDGB_02719, BDJGFDGB_02721, BDJGFDGB_02616, BDJGFDGB_00503, BDJGFDGB_05006, BDJGFDGB_02615, BDJGFDGB_01465, BDJGFDGB_03626, BDJGFDGB_02419, BDJGFDGB_03445, BDJGFDGB_00475, BDJGFDGB_00476, BDJGFDGB_01581